One subsystem of GCF_902652195.1 (pascalaldo/bigg_models_data), a genome-scale metabolic model of an organism or community that the file does not name: 3 reactions and 3 genes.
The model file names no subsystems; reactions are grouped by the subsystem or pathway that their identifiers have in BiGG, VMH, KEGG or MetaCyc, so a group may be only a fragment of its pathway.

reaction | equation | compartment | EC | gene rule | PMID
Myo-inositol 1-phosphatase | H2O + 1D-myo-Inositol 1-phosphate -> Myo-Inositol + Phosphate | cytosol | - | CLOINNGCF_902652195_05685 | -
UDP-N-acetylglucosamine diphosphorylase | N-Acetyl-D-glucosamine 1-phosphate + UTP + H+ -> Diphosphate + UDP-N-acetyl-D-glucosamine | cytosol | - | CLOINNGCF_902652195_11580 | -
UDP-N-acetylglucosamine 1-carboxyvinyltransferase | Phosphoenolpyruvate + UDP-N-acetyl-D-glucosamine -> Phosphate + UDP-N-acetyl-3-O-(1-carboxyvinyl)-D-glucosamine | cytosol | - | CLOINNGCF_902652195_11470 | -

Genes: CLOINNGCF_902652195_05685, CLOINNGCF_902652195_11470, CLOINNGCF_902652195_11580

Subsystem: Cell Wall/Membrane/Envelope Metabolism